A KEGG organism pathway
Organism: Mesomycoplasma hyopneumoniae 7448 (Prokaryotes > Bacteria > Mycoplasmatota > Mesomycoplasma)
Projected from a reference pathway through KEGG orthologs, so not all of it need apply to this organism.
Only part of this genome's gene assignments is listed here.

[Reaction sequence 1 (genes listed for only part of it)]
(1) Ascorbate => L-Ascorbate 6-phosphate. Protein N(pi)-phospho-L-histidine + Ascorbate <=> Protein histidine + L-Ascorbate 6-phosphate (R07671, EC 2.7.1.194). Catalysed by ascorbate PTS system EIIA or EIIAB component: sgaA (MHP7448_0374), MHP7448_0554.
(2) L-Ascorbate 6-phosphate => 3-Dehydro-L-gulonate 6-phosphate. Reaction R07677.
(3) 3-Dehydro-L-gulonate 6-phosphate => L-Xylulose 5-phosphate. 3-Dehydro-L-gulonate 6-phosphate + H+ <=> L-Xylulose 5-phosphate + CO2 (R07125, EC 4.1.1.85). Catalysed by 3-dehydro-L-gulonate-6-phosphate decarboxylase: sgaH (MHP7448_0438).
(4) L-Xylulose 5-phosphate => L-Ribulose 5-phosphate. L-Ribulose 5-phosphate <=> L-Xylulose 5-phosphate (R03244, EC 5.1.3.22). Catalysed by L-ribulose-5-phosphate 3-epimerase: sgaU (MHP7448_0437).
(5) L-Ribulose 5-phosphate <=> D-Xylulose 5-phosphate (R05850, EC 5.1.3.4). Catalysed by L-ribulose-5-phosphate 4-epimerase: sgaE (MHP7448_0436).

This pathway is Ascorbate and aldarate metabolism - Mesomycoplasma hyopneumoniae 7448.
KEGG pathway mhp00053
Class: Metabolism > Carbohydrate metabolism
